One subsystem of Lactobacillus salivarius strain KLW007 (Tjmoutinho/Lactobacillus), a genome-scale metabolic model of Ligilactobacillus salivarius: 7 reactions and 3 genes.
The model file names no subsystems; reactions are grouped by the subsystem or pathway that their identifiers have in BiGG, VMH, KEGG or MetaCyc, so a group may be only a fragment of its pathway.

1. rxn04723, EC 1.2.1.-
   H2O + NAD + 3-Methylsalicylaldehyde ⇌ NADH + 2 H+ + 3-Methylsalicylate  (cytosol)
   Genes: 1624__SBML_DOTaSBML_DOT__peg_._537

2. (2-naphthyl)methanol:NAD+ oxidoreductase, EC 1.1.1.1
   NAD + (2-Naphthyl)methanol ⇌ NADH + H+ + 2-Naphthaldehyde  (cytosol)
   Genes: 1624__SBML_DOTaSBML_DOT__peg_._1042 or 1624__SBML_DOTaSBML_DOT__peg_._1849

3. rxn04737, EC 1.2.1.-
   H2O + NAD + 2-Naphthaldehyde ⇌ NADH + 2 H+ + 2-Naphthoic acid  (cytosol)
   Genes: 1624__SBML_DOTaSBML_DOT__peg_._537

4. salicylaldehyde:NAD+ oxidoreductase, EC 1.2.1.-, 1.2.1.65
   H2O + NAD + Salicylaldehyde ⇌ NADH + 2 H+ + SALC  (cytosol)
   Genes: 1624__SBML_DOTaSBML_DOT__peg_._537

5. 1-hydroxymethylnaphthalene:NAD+ oxidoreductase, EC 1.1.1.1
   NAD + 1-Naphthalenemethanol ⇌ NADH + H+ + 1-Naphthaldehyde  (cytosol)
   Genes: 1624__SBML_DOTaSBML_DOT__peg_._1042 or 1624__SBML_DOTaSBML_DOT__peg_._1849

6. rxn04727, EC 1.2.1.-
   H2O + NAD + 1-Naphthaldehyde ⇌ NADH + 2 H+ + 1-Naphthoic acid  (cytosol)
   Genes: 1624__SBML_DOTaSBML_DOT__peg_._537

7. rxn04744, EC 1.2.1.-
   H2O + NAD + 4-Hydroxymethylsalicylaldehyde ⇌ NADH + 2 H+ + 4-Hydroxymethylsalicylate  (cytosol)
   Genes: 1624__SBML_DOTaSBML_DOT__peg_._537

Genes: 1624__SBML_DOTaSBML_DOT__peg_._537, 1624__SBML_DOTaSBML_DOT__peg_._1042, 1624__SBML_DOTaSBML_DOT__peg_._1849

Subsystem: Naphthalene degradation